Pyruvate metabolism in Phycisphaera mikurensis NBRC 102666
Subsystem of KBase model GCF_000284115.1, a genome-scale metabolic model of Phycisphaera mikurensis NBRC 102666. It holds 7 reactions and 8 genes.
The model file names no subsystems; reactions are grouped by the subsystem or pathway that their identifiers have in BiGG, VMH, KEGG or MetaCyc, so a group may be only a fragment of its pathway.

reaction | equation | compartment | EC | gene rule | PMID
phosphate:oxaloacetate carboxy-lyase (adding phosphate;phosphoenolpyruvate-forming) | Phosphate + Oxaloacetate + H+ ⇌ H2O + CO2 + Phosphoenolpyruvate | cytosol | 4.1.1.31 | PSMK_RS02930 | -
ATP:pyruvate,phosphate phosphotransferase | ATP + Phosphate + Pyruvate ⇌ PPi + AMP + Phosphoenolpyruvate + 2 H+ | cytosol | 2.7.9.1 | PSMK_RS04540 | -
(S)-lactaldehyde:NAD+ oxidoreductase | H2O + NAD + L-Lactaldehyde ⇌ NADH + 2 H+ + L-Lactate | cytosol | 1.2.1.-, 1.2.1.21, 1.2.1.22 | PSMK_RS04280 or PSMK_RS14110 or PSMK_RS12230 | -
Acetyl phosphate phosphohydrolase | H2O + Acetylphosphate → Phosphate + Acetate + H+ | cytosol | 3.6.1.7 | PSMK_RS14815 | -
(R)-S-Lactoylglutathione hydrolase | H2O + (R)-S-Lactoylglutathione → GSH + H+ + D-Lactate | cytosol | 3.1.2.6 | PSMK_RS13940 | -
(R)-Lactate:ferricytochrome-c 2-oxidoreductase | 2 Cytochrome c3+ + D-Lactate ⇌ Pyruvate + 2 H+ + 2 Cytochrome c2+ | cytosol | 1.1.2.4 | PSMK_RS14385 | -
(R)-Lactate:NAD+ oxidoreductase | NAD + D-Lactate ⇌ NADH + Pyruvate + H+ | cytosol | 1.1.1.28 | PSMK_RS14385 | -

Genes: PSMK_RS14385, PSMK_RS02930, PSMK_RS04280, PSMK_RS14110, PSMK_RS12230, PSMK_RS04540, PSMK_RS14815, PSMK_RS13940